One subsystem of Gut microbiome atlas model msp_0637, a genome-scale metabolic model of Alistipes sp. Marseille-P2431 (metagenomic species pangenome msp_0637): 6 reactions.
The model file names no subsystems; reactions are grouped by the subsystem or pathway that their identifiers have in BiGG, VMH, KEGG or MetaCyc, so a group may be only a fragment of its pathway.

1. ATP:riboflavin 5'-phosphotransferase, EC 2.7.1.26
   ATP + Riboflavin → ADP + FMN  (cytosol)

2. FAD nucleotidohydrolase, EC 3.6.1.9, 3.6.1.18
   AMP + FMN → H2O + FAD  (cytosol)

3. 2,5-Diamino-6-hydroxy-4-(5-phosphoribosylamino)-pyrimidine, EC 3.5.4.26
   H2O + H+ + 2,5-Diamino-6-(5'-phosphoribosylamino)-4-pyrimidineone → NH3 + 5-Amino-6--5-phosphoribosylaminouracil  (cytosol)

4. 5-amino-6-(5-phosphoribitylamino)uracil:NADP+ 1'-oxidoreductase, EC 1.1.1.193
   NADPH + H+ + 5-Amino-6--5-phosphoribosylaminouracil → NADP + 5-Amino-6--5-phosphoribitylaminouracil  (cytosol)

5. pyrimidine phosphatase, EC 3.1.3.-
   H2O + 5-Amino-6--5-phosphoribitylaminouracil → Phosphate + H+ + 4--1-D-Ribitylamino-5-aminouracil  (cytosol)

6. 6,7-Dimethyl-8-(1-D-ribityl)lumazine:6,7-dimethyl-8-(1-D-ribityl), EC 2.5.1.9
   4--1-D-Ribitylamino-5-aminouracil + 3-4-dihydroxy-2-butanone4-phosphate ⇌ 2 H2O + Phosphate + H+ + 6-7-Dimethyl-8--1-D-ribityllumazine  (cytosol)

Subsystem: Riboflavin metabolism